AGORA2 Staphylococcus aureus ST228 10497: Pyruvate metabolism
Organism: Staphylococcus aureus ST228 10497
22 reactions and 26 genes.

1. aldehyde dehydrogenase (aminoacetaldehyde, nad[c]) (AACGLYDH), EC 1.2.1.3
   Aminoacetaldehyde + H2O + NAD+ <-> Glycine + 2 H+ + NADH  (cytosol)
   Genes: Staphylococcus_aureus_ST228_10497__.RAST.CDS.1965 or Staphylococcus_aureus_ST228_10497__.RAST.CDS.1794
   MetaNetX MNXR27865

2. acetoin dehydrogenase (ACTD), EC 1.1.1.5
   (R)-Acetoin + NAD+ -> Diacetyl + H+ + NADH  (cytosol)
   Genes: Staphylococcus_aureus_ST228_10497__.RAST.CDS.99
   MetaNetX MNXR15024

3. 2-Oxogluterate synthase (AKGS), EC 1.2.4.2, 1.8.1.4, 2.3.1.61
   CO2 + NADH + Succinyl-CoA -> 2-Oxoglutarate + CoA + NAD+  (cytosol)
   Genes: Staphylococcus_aureus_ST228_10497__.RAST.CDS.1284 or Staphylococcus_aureus_ST228_10497__.RAST.CDS.1283
   MetaNetX MNXR595

4. alcohol dehydrogenase (glycerol) (ALCD19), EC 1.1.1.1
   D-Glyceraldehyde + H+ + NADH <-> Glycerol + NAD+  (cytosol)
   Genes: Staphylococcus_aureus_ST228_10497__.RAST.CDS.558 or Staphylococcus_aureus_ST228_10497__.RAST.CDS.121
   MetaNetX MNXR68334

5. Dihydroxyacetone phosphotransferase (DHAPT), EC 2.7.1.121
   glycerone + Phosphoenolpyruvate -> Dihydroxyacetone phosphate + Pyruvate  (cytosol)
   Genes: Staphylococcus_aureus_ST228_10497__.RAST.CDS.603 or Staphylococcus_aureus_ST228_10497__.RAST.CDS.603 or Staphylococcus_aureus_ST228_10497__.RAST.CDS.602 or Staphylococcus_aureus_ST228_10497__.RAST.CDS.601
   MetaNetX MNXR1539

6. D-Lactate Dehydrogenase (LDH_D), EC 1.1.1.28
   D-lactate + NAD+ <-> H+ + NADH + Pyruvate  (cytosol)
   Genes: Staphylococcus_aureus_ST228_10497__.RAST.CDS.2376 or Staphylococcus_aureus_ST228_10497__.RAST.CDS.2412
   Rhea 16372; KEGG R00704; MetaNetX MNXR101037

7. pyruvate formate lyase (PFL), EC 2.3.1.54
   CoA + Pyruvate -> Acetyl-CoA + Formate  (cytosol)
   Genes: Staphylococcus_aureus_ST228_10497__.RAST.CDS.198 or Staphylococcus_aureus_ST228_10497__.RAST.CDS.199
   MetaNetX MNXR4175

8. acetaldehyde dehydrogenase (acetylating) (ACALD), EC 1.2.1.10
   Acetaldehyde + CoA + NAD+ <-> Acetyl-CoA + H+ + NADH  (cytosol)
   Genes: Staphylococcus_aureus_ST228_10497__.RAST.CDS.121
   MetaNetX MNXR353

9. Acetyl-CoA:carbon-dioxide ligase (ADP-forming) (ACCOACL), EC 6.4.1.2
   Acetyl-CoA + Carboxybiotin-carboxyl-carrier protein -> Holocarboxylase (biotin covalent bound to Lys residue of apoC) + Malonyl-CoA  (cytosol)
   Genes: Staphylococcus_aureus_ST228_10497__.RAST.CDS.1570 and Staphylococcus_aureus_ST228_10497__.RAST.CDS.1571
   MetaNetX MNXR48676

10. phosphotransacetylase (PTAr), EC 2.3.1.8
   Acetyl-CoA + phosphate <-> Acetyl phosphate + CoA  (cytosol)
   Genes: Staphylococcus_aureus_ST228_10497__.RAST.CDS.541
   MetaNetX MNXR4502

11. acetate kinase (ACKr), EC 2.7.2.1
   Acetate + ATP <-> Acetyl phosphate + ADP  (cytosol)
   Genes: Staphylococcus_aureus_ST228_10497__.RAST.CDS.1581
   MetaNetX MNXR390

12. acylphosphatase (2) (ACYP_2), EC 3.6.1.7
   Acetyl phosphate + H2O -> Acetate + H+ + phosphate  (cytosol)
   Genes: Staphylococcus_aureus_ST228_10497__.RAST.CDS.1275
   MetaNetX MNXR461

13. pyruvate oxidase (POX), EC 1.2.2.2
   H2O + Pyruvate + Ubiquinone-8 -> Acetate + CO2 + Ubiquinol-8  (cytosol)
   Genes: Staphylococcus_aureus_ST228_10497__.RAST.CDS.2391 or Staphylococcus_aureus_ST228_10497__.RAST.CDS.2391
   MetaNetX MNXR55841

14. pyruvate decarboxylase (PYRDC), EC 4.1.1.1
   H+ + Pyruvate -> Acetaldehyde + CO2  (cytosol)
   Genes: Staphylococcus_aureus_ST228_10497__.RAST.CDS.160
   MetaNetX MNXR4550

15. Hydroxyacylglutathione Hydrolase (GLYOX), EC 3.1.2.6
   H2O + (R)-S-lactoylglutathionate(1-) -> Reduced glutathione + H+ + D-lactate  (cytosol)
   Genes: Staphylococcus_aureus_ST228_10497__.RAST.CDS.1420
   Rhea 25248; KEGG R01736; MetaNetX MNXR100353

16. D-Lactate dehydrogenase irreversible (D_LACD), EC 1.1.2.4, 1.1.2.5
   2 Ferricytochrome c + D-lactate -> 2 Ferrocytochrome C + 2 H+ + Pyruvate  (cytosol)
   Genes: Staphylococcus_aureus_ST228_10497__.RAST.CDS.2412 or Staphylococcus_aureus_ST228_10497__.RAST.CDS.2376
   MetaNetX MNXR68632

17. D-lactate dehydrogenase (LDH_D2), EC 1.1.2.4
   D-lactate + Ubiquinone-8 -> Pyruvate + Ubiquinol-8  (cytosol)
   Genes: Staphylococcus_aureus_ST228_10497__.RAST.CDS.2412 or Staphylococcus_aureus_ST228_10497__.RAST.CDS.2376
   MetaNetX MNXR69308

18. Lactaldehyde Dehydrogenase (LCADi), EC 1.2.1.22
   H2O + (S)-lactaldehyde + NAD+ -> 2 H+ + L-lactate + NADH  (cytosol)
   Genes: Staphylococcus_aureus_ST228_10497__.RAST.CDS.140
   Rhea 14280; KEGG R01446; MetaNetX MNXR101018

19. L-Lactate dehydrogenase, irreversible (L_LACD)
   2 Ferricytochrome c + L-lactate -> 2 Ferrocytochrome C + 2 H+ + Pyruvate  (cytosol)
   Genes: Staphylococcus_aureus_ST228_10497__.RAST.CDS.213 or Staphylococcus_aureus_ST228_10497__.RAST.CDS.2463

20. L-Lactate dehydrogenase (ubiquinone) (L_LACD2), EC 1.1.2.3
   L-lactate + Ubiquinone-8 -> Pyruvate + Ubiquinol-8  (cytosol)
   Genes: Staphylococcus_aureus_ST228_10497__.RAST.CDS.213 or Staphylococcus_aureus_ST228_10497__.RAST.CDS.2463
   MetaNetX MNXR55668

21. L-Lactate dehydrogenase (menaquinone) (L_LACD3), EC 1.1.2.3
   L-lactate + Menaquinone 8 -> Menaquinol 8 + Pyruvate  (cytosol)
   Genes: Staphylococcus_aureus_ST228_10497__.RAST.CDS.2463 or Staphylococcus_aureus_ST228_10497__.RAST.CDS.213
   MetaNetX MNXR69304

22. Malic Enzyme (NADP) (ME2), EC 1.1.1.40
   L-malate + NADP+ -> CO2 + NADPH + Pyruvate  (cytosol)
   Genes: Staphylococcus_aureus_ST228_10497__.RAST.CDS.1572
   Rhea 18256; KEGG R00216; MetaNetX MNXR101443